Taurine and hypotaurine metabolism in Salmonella enterica subsp enterica serovar Newport str CVM 35188
Subsystem of AGORA2 Salmonella enterica subsp enterica serovar Newport str CVM 35188, a genome-scale metabolic model of Salmonella enterica subsp enterica serovar Newport str CVM 35188, version 2.01. It holds 3 reactions and 8 genes.

1. 3-Sulfoalanine Carboxy-Lyase, EC 4.1.1.15, 4.1.1.29
   L-cysteate(1-) + H+ → CO2 + Taurine  (cytosol)
   Genes: WP_001278580.1 or WP_000978690.1

2. L-arginine:taurine amidinotransferase
   L-arginine + Taurine ⇌ Ornithine + Taurocyamine  (cytosol)
   Genes: SEEN188_RS32235 or WP_001072435.1 or SEEN188_RS41435 or SEEN188_RS28085 or WP_000130175.1

3. Hypotaurine:NAD+ Oxidoreductase
   H2O + Hypotaurine + NAD+ ⇌ H+ + NADH + Taurine  (cytosol)
   Genes: WP_000160764.1

Genes: WP_001278580.1, WP_000978690.1, SEEN188_RS32235, WP_001072435.1, SEEN188_RS41435, SEEN188_RS28085, WP_000130175.1, WP_000160764.1